Pathway: Arginine and proline metabolism - Mucilaginibacter sp. PAMC 26640
KEGG pathway mup00330
Organism: Mucilaginibacter sp. PAMC 26640 (Prokaryotes > Bacteria > Bacteroidota > Mucilaginibacter)
The steps and any description are KEGG's general ones. This genome's genes are matched to them by orthology.
Class: Metabolism > Amino acid metabolism

## Proline biosynthesis, glutamate => proline (module M00015, complete in this genome)
Step 1: L-Glutamate => L-Glutamyl 5-phosphate. ATP + L-Glutamate <=> ADP + L-Glutamyl 5-phosphate (R00239, EC 2.7.2.11). Catalysed by glutamate 5-kinase: A0256_15285.
Step 2: L-Glutamyl 5-phosphate => L-Glutamate 5-semialdehyde. L-Glutamate 5-semialdehyde + Orthophosphate + NADP+ <=> L-Glutamyl 5-phosphate + NADPH + H+ (R03313, EC 1.2.1.41). Catalysed by glutamate-5-semialdehyde dehydrogenase: A0256_15280.
Step 3: L-Glutamate 5-semialdehyde <=> (S)-1-Pyrroline-5-carboxylate. L-Glutamate 5-semialdehyde <=> (S)-1-Pyrroline-5-carboxylate + H2O (R03314). Non-enzymatic.
Step 4: (S)-1-Pyrroline-5-carboxylate <=> L-Proline. L-Proline + NADP+ <=> (S)-1-Pyrroline-5-carboxylate + NADPH + H+ (R01251, EC 1.5.1.2). Catalysed by pyrroline-5-carboxylate reductase: A0256_15710.

## Proline degradation, proline => glutamate (module M00970, complete in this genome)
Step 1: L-Proline => (S)-1-Pyrroline-5-carboxylate. L-Proline + Quinone <=> (S)-1-Pyrroline-5-carboxylate + Hydroquinone (R01253, EC 1.5.5.2). Catalysed by proline dehydrogenase: A0256_16915.
Step 2: (S)-1-Pyrroline-5-carboxylate <=> L-Glutamate 5-semialdehyde. L-Glutamate 5-semialdehyde <=> (S)-1-Pyrroline-5-carboxylate + H2O (R03314). Non-enzymatic.
Step 3: L-Glutamate 5-semialdehyde => L-Glutamate. L-Glutamate 5-semialdehyde + NADP+ + H2O <=> L-Glutamate + NADPH + H+ (R13148, EC 1.2.1.88). Catalysed by 1-pyrroline-5-carboxylate dehydrogenase: A0256_11115.

## Further reactions
L-Arginine => Agmatine. L-Arginine <=> Agmatine + CO2 (R00566, EC 4.1.1.19). Catalysed by arginine decarboxylase: A0256_15330.
N-Acetylputrescine => N4-Acetylaminobutanal. N-Acetylputrescine + H2O + Oxygen <=> N4-Acetylaminobutanal + Ammonia + Hydrogen peroxide (R04025, EC 1.4.3.4). Catalysed by monoamine oxidase: A0256_14790.
(S)-1-Pyrroline-5-carboxylate <=> L-Proline. L-Proline + NAD+ <=> (S)-1-Pyrroline-5-carboxylate + NADH + H+ (R01248, EC 1.5.1.2). Catalysed by pyrroline-5-carboxylate reductase: A0256_15710.
4-Guanidinobutanamide => 4-Guanidinobutanoate. 4-Guanidinobutanamide + H2O <=> 4-Guanidinobutanoate + Ammonia (R03180, EC 3.5.1.4). Catalysed by amidase: A0256_21245.
Agmatine => N-Carbamoylputrescine. Agmatine + H2O <=> N-Carbamoylputrescine + Ammonia (R01416, EC 3.5.3.12). Catalysed by agmatine deiminase: A0256_11310.
N-Carbamoylputrescine => Putrescine. N-Carbamoylputrescine + H2O <=> Putrescine + CO2 + Ammonia (R01152, EC 3.5.1.53). Catalysed by N-carbamoylputrescine amidase: A0256_11315.
L-Glutamate 5-semialdehyde => L-Glutamate. L-Glutamate 5-semialdehyde + NAD+ + H2O <=> L-Glutamate + NADH + H+ (R00245, EC 1.2.1.88). Catalysed by 1-pyrroline-5-carboxylate dehydrogenase: A0256_11115.
(S)-1-Pyrroline-5-carboxylate => L-Glutamate. (S)-1-Pyrroline-5-carboxylate + NAD+ + 2 H2O <=> L-Glutamate + NADH + H+ (R00707, EC 1.2.1.88). Catalysed by 1-pyrroline-5-carboxylate dehydrogenase: A0256_11115.
L-1-Pyrroline-3-hydroxy-5-carboxylate => Hydroxyproline. Hydroxyproline + NAD+ <=> L-1-Pyrroline-3-hydroxy-5-carboxylate + NADH + H+ (R03291, EC 1.5.1.2). Catalysed by pyrroline-5-carboxylate reductase: A0256_15710.
L-1-Pyrroline-3-hydroxy-5-carboxylate => Hydroxyproline. Hydroxyproline + NADP+ <=> L-1-Pyrroline-3-hydroxy-5-carboxylate + NADPH + H+ (R03293, EC 1.5.1.2). Catalysed by pyrroline-5-carboxylate reductase: A0256_15710.
L-4-Hydroxyglutamate semialdehyde => L-erythro-4-Hydroxyglutamate. L-erythro-4-Hydroxyglutamate + NADH + H+ <=> L-4-Hydroxyglutamate semialdehyde + NAD+ + H2O (R05051, EC 1.2.1.88). Catalysed by 1-pyrroline-5-carboxylate dehydrogenase: A0256_11115.
L-erythro-4-Hydroxyglutamate => (4R)-4-Hydroxy-2-oxoglutarate. L-erythro-4-Hydroxyglutamate + 2-Oxoglutarate <=> (4R)-4-Hydroxy-2-oxoglutarate + L-Glutamate (R05052, EC 2.6.1.1). Catalysed by aspartate aminotransferase: A0256_02915, A0256_15025, A0256_19470.
L-1-Pyrroline-3-hydroxy-5-carboxylate => L-erythro-4-Hydroxyglutamate. L-1-Pyrroline-3-hydroxy-5-carboxylate + NAD+ + 2 H2O <=> L-erythro-4-Hydroxyglutamate + NADH + H+ (R04444, EC 1.2.1.88). Catalysed by 1-pyrroline-5-carboxylate dehydrogenase: A0256_11115.
L-1-Pyrroline-3-hydroxy-5-carboxylate => L-erythro-4-Hydroxyglutamate. L-1-Pyrroline-3-hydroxy-5-carboxylate + NADP+ + 2 H2O <=> L-erythro-4-Hydroxyglutamate + NADPH + H+ (R04445, EC 1.2.1.88). Catalysed by 1-pyrroline-5-carboxylate dehydrogenase: A0256_11115.
Peptide => L-Proline. Peptide + H2O <=> L-Proline + Peptide (R00135, EC 3.4.11.5). Catalysed by proline iminopeptidase: A0256_07835.

## Modules complete in this genome
Proline biosynthesis, glutamate => proline (M00015)
Proline degradation, proline => glutamate (M00970)
